One subsystem of 767031.3 (emmamglass/PATHGENN), a genome-scale metabolic model of Prevotella denticola F0289: 3 reactions and 1 gene.
The model file names no subsystems; reactions are grouped by the subsystem or pathway that their identifiers have in BiGG, VMH, KEGG or MetaCyc, so a group may be only a fragment of its pathway.
Identifiers like sdj:NCTC13534_00262 are KEGG genes, often of other species, which seem to stand in for this genome's matching genes.

1. Catechol:oxygen 2,3-oxidoreductase(decyclizing), EC 1.13.11.2
   Catechol + O2 → 2-Hydroxymuconic semialdehyde + H+  (cytosol)
   Genes: sdj:NCTC13534_00262

2. 2,3-dihydroxybenzenesulfonate 2,3-dioxygenase, EC 1.13.11.2
   3-Sulfocatechol + H2O + O2 → 2-Hydroxymuconate + 2 H+ + Sulfite  (cytosol)
   Genes: sdj:NCTC13534_00262

3. 4-Hydroxybenzoate,Nadh:Oxygen Oxidoreductase (3-Hydroxylating), EC 1.14.13.33
   NADH + O2 + H+ + 4-Hydroxybenzoate → H2O + NAD + Protocatechuate  (cytosol)

Subsystem: Benzoate degradation